Porphyrin and chlorophyll metabolism in Bacillus thuringiensis MC28
Subsystem of Path2Models BMID000000142330, a genome-scale metabolic model of Bacillus thuringiensis MC28. It holds 21 reactions and 23 genes.
The model assigns no subsystems; reactions are grouped by the KEGG pathway of their KEGG reaction, so a group may be only a fragment of its pathway. Arrows are two-way because the pipeline did not curate directions.

- H(+) + glycine + succinyl-CoA(5-) ⇌ CoA + CO(2) + 5-aminolevulinate in the intracellular. succinyl-CoA:glycine C-succinyltransferase (decarboxylating) (EC 2.3.1.37), encoded by MC28_G079.
- H(+) + 2 H2O + porphobilinogen(1-) ⇌ 2 5-aminolevulinate in the intracellular. 5-aminolevulinate hydro-lyase (adding 5-aminolevulinate and cyclizing; porphobilinogen-forming) (EC 4.2.1.24), encoded by MC28_3754.
- 5-aminolevulinate ⇌ (S)-4-amino-5-oxopentanoic acid zwitterion in the intracellular. (S)-4-Amino-5-oxopentanoate 4,5-aminomutase (EC 5.4.3.8), encoded by MC28_3753 or MC28_5255.
- H(+) + NADPH + L-glutamyl-tRNA(Glu) ⇌ (S)-4-amino-5-oxopentanoic acid zwitterion + NADP(+) + tRNA(Glu) in the intracellular. L-glutamate-semialdehyde: NADP+ oxidoreductase(L-glutamyl-tRNA(Glu)-forming) (EC 1.2.1.70), encoded by MC28_3758.
- ATP + L-glutamate + tRNA(Glu) ⇌ diphosphate(3-) + AMP + L-glutamyl-tRNA(Glu) in the intracellular. L-glutamate:tRNA(Glu) ligase (AMP-forming) (EC 6.1.1.17, 6.1.1.24), encoded by MC28_4800.
- H2O + heme b + Farnesyl diphosphate ⇌ diphosphate(3-) + ferroheme o in the intracellular. protoheme IX farnesyltransferase (EC 2.5.1.-), encoded by MC28_3230.
- ferroheme o ⇌ heme a in the intracellular. R07412, encoded by MC28_3231.
- 2 CO(2) + 2 5'-deoxyadenosine + protoporphyrinogen(2-) + 2 L-methionine zwitterion ⇌ 2 S-adenosyl-L-methionine + coproporphyrinogen III(4-) in the intracellular. coproporphyrinogen-III:S-adenosyl-L-methionine oxidoreductase(decarboxylating) (EC 1.3.99.22), encoded by MC28_0145 or MC28_3608.
- H(+) + 2 S-adenosyl-L-homocysteine + dihydrosirohydrochlorin ⇌ 2 S-adenosyl-L-methionine + uroporphyrinogen III(8-) in the intracellular. S-adenosyl-L-methionine:uroporphyrin-III C-methyltransferase (EC 2.1.1.107), encoded by MC28_0663 or MC28_1354.
- 4 H(+) + uroporphyrinogen III(8-) ⇌ 4 CO(2) + coproporphyrinogen III(4-) in the intracellular. Uroporphyrinogen-III carboxy-lyase (EC 4.1.1.37), encoded by MC28_0302.
- 4 H(+) + uroporphyrinogen I ⇌ 4 CO(2) + coproporphyrinogen I in the intracellular. Uroporphyrinogen I carboxy-lyase (EC 4.1.1.37), encoded by MC28_0302.
- 2 H(+) + dioxygen + coproporphyrinogen III(4-) ⇌ 2 CO(2) + 2 H2O + protoporphyrinogen(2-) in the intracellular. Coproporphyrinogen:oxygen oxidoreductase(decarboxylating) (EC 1.3.3.3), encoded by MC28_0145 or MC28_3608.
- 3 hydrogen peroxide + Protoporphyrin ⇌ protoporphyrinogen(2-) + 3 dioxygen in the intracellular. protoporphyrinogen-IX:oxygen oxidoreductase (EC 1.3.3.4), encoded by MC28_0304 or MC28_1635.
- 4 H(+) + 4 Fe(2+) + dioxygen ⇌ 4 Fe(3+) + 2 H2O in the intracellular. Fe(II):oxygen oxidoreductase (EC 1.16.3.1), encoded by MC28_4318.
- Protoporphyrin + 3 Menaquinol ⇌ protoporphyrinogen(2-) + 3 Menaquinone in the intracellular. protoporphyrinogen IX:menaquinone oxidoreductase (EC 1.3.5.3), encoded by MC28_0304 or MC28_1635.
- H2O + uroporphyrinogen III(8-) ⇌ preuroporphyrinogen(8-) in the intracellular. Hydroxymethylbilane hydro-lyase(cyclizing) (EC 4.2.1.75), encoded by MC28_1354 or MC28_3755.
- H2O + 4 porphobilinogen(1-) ⇌ 4 NH4(+) + preuroporphyrinogen(8-) in the intracellular. porphobilinogen:(4-[2-carboxyethyl]-3-[carboxymethyl]pyrrol-2-yl)methyltransferase (hydrolysing) (EC 2.5.1.61, 4.2.1.24, 4.3.1.8), encoded by MC28_3756.
- 2 H(+) + heme b ⇌ Fe(2+) + Protoporphyrin in the intracellular. protoheme ferro-lyase (protoporphyrin-forming) (EC 4.99.1.1), encoded by MC28_0303 or MC28_0373.
- H(+) + 2 H(+) + siroheme ⇌ Fe(2+) + sirohydrochlorin in the intracellular. S-Adenosyl-L-methionine:uroporphyrin-III C-methyltransferase (EC 4.99.1.4), encoded by MC28_0665 or MC28_1352.
- H(+) + NADH(2-) + sirohydrochlorin ⇌ NAD(+) + dihydrosirohydrochlorin in the intracellular. S-Adenosyl-L-methionine:uroporphyrin-III C-methyltransferase (EC 1.3.1.76, 2.1.1.107), encoded by MC28_0665 or MC28_1352.
- H(+) + O-phosphonato-L-threonine(2-) + ADP ⇌ L-threonine zwitterion + ATP in the intracellular. ATP:L-threonine O-phosphotransferase (EC 2.7.1.177), encoded by MC28_E122.